Glutathione degradation in Homo sapiens
Subsystem of S1SBMLmodel (Benjamin-Reyes-S/MitoCore-curation-workflow), a genome-scale metabolic model of Homo sapiens. It holds 5 reactions and 9 genes.

1. r0129 Glutathione + H2O --> Cys-Gly + L-Glutamate (r0129_GPRSPLIT_1), EC 3.4.19.13
   H2O [cytosol] + Glutathione [cytosol] + 0.000527912 prot_pool pseudometabolite for unmeasured proteins [autoPACMEN] => L-Glutamate [cytosol] + Cys-Gly [cytosol] + arm reaction metabolite for splitting of r0129 [sMOMENT]
   Genes: GGT6 or GGT7 or GGT5 or GGTLC2 or GGTLC3

2. AMPTASECG Cys-Gly + H2O --> L-Cysteine + Glycine (AMPTASECG_GPRSPLIT_1), EC 3.4.11.2, 3.4.11.1, 3.4.11.23, 3.4.13.18
   H2O [cytosol] + Cys-Gly [cytosol] + 0.000257209 prot_pool pseudometabolite for unmeasured proteins [autoPACMEN] => Glycine [cytosol] + L-Cysteine [cytosol] + arm reaction metabolite for splitting of AMPTASECG [sMOMENT]
   Genes: ANPEP

3. AMPTASECG Cys-Gly + H2O --> L-Cysteine + Glycine (AMPTASECG_GPRSPLIT_2), EC 3.4.11.2, 3.4.11.1, 3.4.11.23, 3.4.13.18
   H2O [cytosol] + Cys-Gly [cytosol] + 2.34808e-06 Pseudo-metabolite of protein ENSG00000002549 [sMOMENT] + 0.000131882 prot_pool pseudometabolite for unmeasured proteins [autoPACMEN] => Glycine [cytosol] + L-Cysteine [cytosol] + arm reaction metabolite for splitting of AMPTASECG [sMOMENT]
   Genes: LAP3

4. AMPTASECG Cys-Gly + H2O --> L-Cysteine + Glycine (AMPTASECG_GPRSPLIT_3), EC 3.4.11.2, 3.4.11.1, 3.4.11.23, 3.4.13.18
   H2O [cytosol] + Cys-Gly [cytosol] + 2.34808e-06 Pseudo-metabolite of protein ENSG00000141279 [sMOMENT] + 0.0002425 prot_pool pseudometabolite for unmeasured proteins [autoPACMEN] => Glycine [cytosol] + L-Cysteine [cytosol] + arm reaction metabolite for splitting of AMPTASECG [sMOMENT]
   Genes: NPEPPS

5. r0129 Glutathione + H2O --> Cys-Gly + L-Glutamate (r0129_GPRSPLIT_2), EC 3.4.19.13
   H2O [cytosol] + Glutathione [cytosol] + 2.23115e-05 Pseudo-metabolite of protein ENSG00000100031 [sMOMENT] + 0.00137015 prot_pool pseudometabolite for unmeasured proteins [autoPACMEN] => L-Glutamate [cytosol] + Cys-Gly [cytosol] + arm reaction metabolite for splitting of r0129 [sMOMENT]
   Genes: GGT1